Glutathione metabolism in Listeria monocytogenes
Subsystem of Listeria_monocytogenes_4a_L99 (opencobra/cobratoolbox), a genome-scale metabolic model of Listeria monocytogenes. It holds 4 reactions and 5 genes.

1. Alanyl Aminopeptidase (Cys-Gly) (AMPTASECG), EC 3.4.11.1, 3.4.11.2, 3.4.11.23
   L-cysteinylglycine + H2O => L-cysteine + Glycine  (cytosol)
   Genes: 565047.3.peg.1430 or 565047.3.peg.1789

2. Gamma-Glutamylcysteine Synthetase (GLUCYS), EC 6.3.2.2
   ATP + L-cysteine + L-glutamate(1-) => ADP + gamma-L-Glutamyl-L-cysteine + H+ + phosphate  (cytosol)
   Genes: 565047.3.peg.2876

3. Glutathione Synthetase (GTHS), EC 6.3.2.3
   ATP + gamma-L-Glutamyl-L-cysteine + Glycine => ADP + Reduced glutathione + H+ + phosphate  (cytosol)
   Genes: 565047.3.peg.2876

4. glutathione disulfide reductase (GTHRD)
   2 Reduced glutathione + NADP+ <=> Oxidized glutathione + H+ + NADPH  (cytosol)
   Genes: 565047.3.peg.933 or 565047.3.peg.1512